Methane metabolism in Escherichia coli KTE167
Subsystem of AGORA2 Escherichia coli KTE167, a genome-scale metabolic model of Escherichia coli KTE167, version 2.01. It holds 5 reactions and 6 genes.

1. 6-phospho-3-hexuloisomerase (6P3HXI), EC 5.3.1.27
   D-arabino-6-Phospho-hex-3-ulose <-> D-Fructose 6-phosphate  (cytosol)
   Genes: WP_000339041.1 or (WKM_RS05995 or WP_001149592.1)

2. alpha,beta-Dihydroxyethyl-TPP:formaldehyde glycolaldehydetransferase (FALDGAT)
   alpha,beta-Dihydroxyethyl-ThDP + formaldehyde <-> glycerone + H+ + Thiamine diphosphate  (cytosol)
   Genes: WP_000006816.1

3. D-Xylulose-5-phosphate:formaldehyde glycolaldehydetransferase (X5PGAT)
   formaldehyde + D-xylulose 5-phosphate(2-) <-> glycerone + Glyceraldehyde 3-phosphate  (cytosol)
   Genes: WP_000006816.1

4. formaldehyde dehydrogenase (FALDH2), EC 1.1.1, 1.1.1.284
   hydroxymethylglutathione + NAD+ <-> S-formylglutathionate(1-) + H+ + NADH  (cytosol)
   Genes: WKM_RS00550 or WP_000842109.1

5. S-(hydroxymethyl)glutathione:NADP+ oxidoreductase (SHMGTyOX), EC 1.1.1.284
   S-(hydroxymethyl)glutathione(1-) + NADP+ <-> S-formylglutathionate(1-) + H+ + NADPH  (cytosol)
   Genes: WP_000842109.1 or WKM_RS00550